133 (SBRG/bigg_models): Unassigned
Organism: an organism or community that the file does not name
28 reactions and 34 genes.

1. Aconitate isomerase (spontaneous), EC 5.3.3.7
   trans-Aconitate <-> cis-Aconitate  (cytosol)
   Genes: none (spontaneous)

2. Trans-aconitate methyltransferase, EC 2.1.1.144
   trans-Aconitate + S-Adenosyl-L-methionine -> E-3-carboxy-2-pentenedioate 6-methyl ester + S-Adenosyl-L-homocysteine  (cytosol)
   Genes: ECH74115_2132

3. Apolipoprotein N-acyltransferase (phosphatidylethanolamine, periplasm)
   applipoprotein + phosphatidylethanolamine (dihexadecanoyl, n-C16:0) -> lipoprotein + 2-Acyl-sn-glycero-3-phosphoethanolamine (n-C16:0)  (periplasm)
   Genes: ECH74115_0749 and ECH74115_2391

4. Apolipoprotein N-acyltransferase (phosphatidylglycerol, periplasm)
   applipoprotein + Phosphatidylglycerol (dihexadecanoyl, n-C16:0) -> 2-Acyl-sn-glycero-3-phosphoglycerol (n-C16:0) + lipoprotein  (periplasm)
   Genes: ECH74115_0749 and ECH74115_2391

5. ATP maintenance requirement, EC 3.6.1.15, 3.6.1.3, 3.6.1.5
   ATP + H2O -> Phosphate + H+ + ADP  (cytosol)

6. Catalase, EC 1.11.1.21, 1.11.1.6
   2 Hydrogen peroxide -> O2 + 2 H2O  (cytosol)
   Genes: ECH74115_2450 or ECH74115_5403 Closed in the default model.

7. Carbamate kinase, EC 2.7.2.2
   CO2 + ATP + Ammonium <-> ADP + Carbamoyl phosphate + 2 H+  (cytosol)
   Genes: ECH74115_0622 or ECH74115_0388 or ECH74115_4164

8. Choline dehydrogenase, EC 1.1.1, 1.1.1.1
   NAD+ + Choline -> NADH + Betaine aldehyde + H+  (cytosol)
   Genes: ECH74115_0373

9. Betaine-aldehyde dehydrogenase, EC 1.2.1.8
   Betaine aldehyde + NAD+ + H2O -> 2 H+ + NADH + Glycine betaine  (cytosol)
   Genes: ECH74115_0374

10. Betaine-aldehyde dehydrogenase, EC 1.2.1.8
   Betaine aldehyde + H2O + NADP+ -> 2 H+ + NADPH + Glycine betaine  (cytosol)
   Genes: ECH74115_0374

11. Cyanide sulfurtransferase, EC 2.8.1.1
   Thiosulfate + Hydrogen cyanide -> H+ + Thiocyanate + Sulfite  (cytosol)
   Genes: ECH74115_4733

12. DsbA protein reoxidation reaction (aerobic)
   Ubiquinone-8 [cytosol] + periplasmic protein disulfide isomerase I (reduced) [periplasm] -> Ubiquinol-8 [cytosol] + periplasmic protein disulfide isomerase I (oxidized) [periplasm]
   Genes: ECH74115_5300 and ECH74115_1672

13. DsbA protein reoxidation reaction (anaerobic)
   periplasmic protein disulfide isomerase I (reduced) [periplasm] + Menaquinone 8 [cytosol] -> Menaquinol 8 [cytosol] + periplasmic protein disulfide isomerase I (oxidized) [periplasm]
   Genes: ECH74115_5300 and ECH74115_1672

14. DsbC:glutathione thiotransferase
   protein disulfide isomerase II (oxidized) + 2 Reduced glutathione -> protein disulfide isomerase II (reduced) + Oxidized glutathione  (periplasm)
   Genes: ECH74115_4184

15. DsbD reductase
   Reduced thioredoxin + fused thiol:disulfide interchange protein (oxidized) -> fused thiol:disulfide interchange protein (reduced) + Oxidized thioredoxin  (cytosol)
   Genes: (ECH74115_5652 and ECH74115_3819) or (ECH74115_5652 and ECH74115_5214)

16. DsbG:glutathione thiotransferase
   2 Reduced glutathione + periplasmic disulfide isomerase/thiol-disulphide oxidase (oxidized) -> periplasmic disulfide isomerase/thiol-disulphide oxidase (reduced) + Oxidized glutathione  (periplasm)
   Genes: ECH74115_0690

17. Flavodoxin reductase (NADPH)
   NADPH + 2 flavodoxin semi oxidized -> H+ + 2 Flavodoxin reduced + NADP+  (cytosol)
   Genes: (ECH74115_0779 and ECH74115_5379) or (ECH74115_4186 and ECH74115_5379)

18. Glutaredoxin reductase, EC 1.8.4.2
   glutaredoxin (oxidized) + 2 Reduced glutathione -> glutaredoxin (reduced) + Oxidized glutathione  (cytosol)
   Genes: ECH74115_1443 or ECH74115_4983 or ECH74115_2366 or ECH74115_1003

19. Glutathione peridoxase, EC 1.11.1.9
   Hydrogen peroxide + 2 Reduced glutathione -> 2 H2O + Oxidized glutathione  (cytosol)
   Genes: ECH74115_2428

20. HCO3 equilibration reaction, EC 4.2.1.1
   H2O + CO2 <-> Bicarbonate + H+  (cytosol)
   Genes: ECH74115_0134 or ECH74115_0412

21. Oxamate transcarbamoylase, EC 2.1.3.5
   Phosphate + Oxalureate -> Carbamoyl phosphate + Oxamate  (cytosol)

22. Phosphonate hydrogenase (periplasm)
   H2O + Phosphonate -> H2 + Phosphate  (periplasm)
   Genes: ECH74115_0457

23. Selenophosphate synthase, EC 2.7.9.3
   Selenide + ATP + H2O -> Phosphate + AMP + Selenophosphate  (cytosol)
   Genes: ECH74115_2484

24. Superoxide dismutase, EC 1.15.1.1
   2 Superoxide anion + 2 H+ -> Hydrogen peroxide + O2  (cytosol)
   Genes: ECH74115_5362 or ECH74115_2368 Closed in the default model.

25. Superoxide dismutase, EC 1.15.1.1
   2 Superoxide anion + 2 H+ -> O2 + Hydrogen peroxide  (periplasm)
   Genes: ECH74115_2358 Closed in the default model.

26. Hydrogen peroxide reductase (thioredoxin), EC 1.11.1.15, 1.11.1.16
   Hydrogen peroxide + Reduced thioredoxin -> 2 H2O + Oxidized thioredoxin  (cytosol)
   Genes: (ECH74115_3702 and ECH74115_5214) or (ECH74115_3702 and ECH74115_3819) or ECH74115_2428

27. Uricase, EC 1.7.3.3
   O2 + Urate + 2 H2O -> Hydrogen peroxide + Allantoin + CO2  (cytosol)

28. Flavodoxin reductase (NADPH), EC 1.19.1.1, 1.19.1.
   NADPH + flavodoxin-oxidized + H+ -> flavodoxin-reduced + NADP+  (cytosol)
   Genes: (ECH74115_0779 and ECH74115_5379) or (ECH74115_4186 and ECH74115_5379)